One subsystem of AGORA2 Helicobacter pylori F32, a genome-scale metabolic model of Helicobacter pylori F32, version 2.01: 11 reactions and 12 genes.
Reactions are grouped by the subsystem they have in other AGORA2 strains.

1. 3,4-Dihydroxy-2-butanone-4-phosphate synthase, EC 4.1.99.12
   D-ribulose 5-phosphate(2-) => 3,4-dihydroxy-2-butanone 4-phosphate + Formate + H+  (cytoplasm)
   Genes: 102608.4.814_6.peg

2. riboflavin synthase, EC 2.5.1.9
   4-(1-D-Ribitylamino)-5-aminouracil + 3,4-dihydroxy-2-butanone 4-phosphate => 6,7-Dimethyl-8-(1-D-ribityl)lumazine + 2 H2O + phosphate  (cytoplasm)
   Genes: 102608.4.2_8.peg

3. riboflavin synthase, EC 2.5.1.9
   2 6,7-Dimethyl-8-(1-D-ribityl)lumazine => 4-(1-D-Ribitylamino)-5-aminouracil + Riboflavin  (cytoplasm)
   Genes: 102608.4.1573_12.peg

4. Riboflavin Kinase, EC 2.7.1.26
   ATP + Riboflavin => ADP + FMN + H+  (cytoplasm)
   Genes: 102608.4.1000_17_19.peg

5. FMN Adenylyltransferase, EC 2.7.7.2
   ATP + FMN + H+ => FAD + Diphosphate  (cytoplasm)
   Genes: 102608.4.1000_17_19.peg

6. diaminohydroxyphosphoribosylaminopryrimidine deaminase (25drapp), EC 3.5.4.26
   2,5-Diamino-6-(ribosylamino)-4-(3H)-pyrimidinone 5-phosphate + H2O + H+ => 5-Amino-6-(5-phosphoribosylamino)uracil + Ammonium  (cytoplasm)
   Genes: 102608.4."1483_2_5.peg or 102608.4.293_4".peg

7. 5-amino-6-(5-phosphoribosylamino)uracil reductase, EC 1.1.1.193
   5-Amino-6-(5-phosphoribosylamino)uracil + H+ + NADPH => 5-Amino-6-(5-phosphoribitylamino)uracil + NADP+  (cytoplasm)
   Genes: 102608.4.1483_2_5.peg

8. Ferroxidase, EC 1.16.3.1
   4 Fe2+ + 4 H+ + O2 => 4 Fe3+ + 2 H2O  (cytoplasm)
   Genes: HPF32_RS01290

9. GTP cyclohydrolase II, EC 3.5.4.25
   GTP + 3 H2O => 2,5-Diamino-6-hydroxy-4-(5-phosphoribosylamino)-pyrimidine + Formate + 2 H+ + Diphosphate  (cytoplasm)
   Genes: 102608.4."810.peg or 102608.4.814_6".peg

10. diaminohydroxyphosphoribosylaminopyrimidine deaminase, EC 3.5.4.26
   2,5-Diamino-6-hydroxy-4-(5-phosphoribosylamino)-pyrimidine + H2O + H+ => 5-Amino-6-(5-phosphoribosylamino)uracil + Ammonium  (cytoplasm)
   Genes: HPF32_RS07200 and HPF32_RS07200

11. GTP diphosphokinase, EC 2.7.6.5
   ATP + GTP => AMP + Guanosine 3-diphosphate 5-triphosphate + H+  (cytoplasm)
   Genes: HPF32_RS03815

Genes: 102608.4.1483_2_5.peg, 102608.4.814_6.peg, HPF32_RS07200, 102608.4."1483_2_5.peg, 102608.4.293_4".peg, HPF32_RS01290, 102608.4.1000_17_19.peg, 102608.4."810.peg, 102608.4.814_6".peg, HPF32_RS03815, 102608.4.2_8.peg, 102608.4.1573_12.peg

Subsystem: Vitamin B2 metabolism